noradrenaline and adrenaline degradation in Phycisphaera mikurensis
Subsystem of Phycisphaera-mikurensis (paromita98/RECONSTRUCTION-OF-GENOME-SCALE-METABOLIC-MODEL), a genome-scale metabolic model of Phycisphaera mikurensis. It holds 58 reactions and 3 genes.

1. 2,5-dioxopentanoate:NADP+ 5-oxidoreductase (rxn00196_c0), EC 1.2.1.26
   H2O + NADP + 2,5-Dioxopentanoate ⇌ 2 H+ + 2-Oxoglutarate + NADPH  (cytosol)
   Genes: NC_017080_1_1053940_1055418 or NC_017080_1_3040676_3042100

2. Ethanol:NAD+ oxidoreductase (rxn00543_c0), EC 1.1.1.1
   NAD + Ethanol ⇌ H+ + NADH + Acetaldehyde  (cytosol)

3. Acetaldehyde:NAD+ oxidoreductase (rxn00506_c0), EC 1.2.1.3, 1.1.1.70
   H2O + NAD + Acetaldehyde → 2 H+ + NADH + Acetate  (cytosol)
   Genes: NC_017080_1_3040676_3042100

4. 3-aminopropanal:NAD+ oxidoreductase (rxn00653_c0), EC 1.2.1.3, 1.1.1.70
   2 H+ + NADH + beta-Alanine ⇌ H2O + NAD + 3-Aminopropanal  (cytosol)
   Genes: NC_017080_1_3040676_3042100

5. Glycerol:NAD+ oxidoreductase (rxn00763_c0), EC 1.1.1.1
   NAD + Glycerol ⇌ H+ + NADH + D-Glyceraldehyde  (cytosol)

6. D-Glyceraldehyde:NAD+ oxidoreductase (rxn01286_c0), EC 1.2.1.3, 1.1.1.70
   H2O + NAD + D-Glyceraldehyde → 2 H+ + NADH + Glycerate  (cytosol)
   Genes: NC_017080_1_3040676_3042100

7. 4-Aminobutyraldehyde:NAD+ oxidoreductase (rxn01459_c0), EC 1.2.1.3, 1.1.1.70
   H2O + NADP + 4-Aminobutanal → 2 H+ + NADPH + GABA  (cytosol)
   Genes: NC_017080_1_3040676_3042100

8. Retinol:NAD+ oxidoreductase (rxn01530_c0), EC 1.1.1.1
   NAD + Retinol ⇌ H+ + NADH + Retinal  (cytosol)

9. Tryptamine:oxygen oxidoreductase(deaminating)(flavin-containing) (rxn01564_c0), EC 1.4.3.4, 1.4.3.9
   H2O + O2 + Tryptamine → H2O2 + NH3 + Indoleacetaldehyde  (cytosol)

10. Indole-3-acetaldehyde:NAD+ oxidoreductase (rxn01937_c0), EC 1.2.1.3, 1.1.1.70
   H2O + NAD + Indoleacetaldehyde ⇌ 2 H+ + NADH + Indoleacetate  (cytosol)
   Genes: NC_017080_1_3040676_3042100

11. Propane-1,3-diol:NAD+ 1-oxidoreductase (rxn01710_c0), EC 1.1.1.1
   H+ + NADH + Propanal ⇌ NAD + Optal  (cytosol)

12. Tyramine:oxygen oxidoreductase(deaminating)(flavin-containing) (rxn01715_c0), EC 1.4.3.4, 1.4.3.9
   H2O + O2 + Tyramine → H2O2 + NH3 + 4-Hydroxyphenylacetaldehyde  (cytosol)

13. 4-Hydroxyphenylethanol:NAD+ oxidoreductase (rxn02996_c0), EC 1.1.1.1
   NAD + Tyrosol ⇌ H+ + NADH + 4-Hydroxyphenylacetaldehyde  (cytosol)

14. Aminoacetone:oxygen oxidoreductase(deaminating)(flavin-containing) (rxn01833_c0), EC 1.4.3.4, 1.4.3.9
   H2O + O2 + Aminoacetone → H2O2 + NH3 + 2-Oxopropanal  (cytosol)

15. 4-[(1R)-2-Amino-1-hydroxyethyl]-1,2-benzenediol:oxygen oxidoreductase(deaminating)(flavin-containing) (rxn01836_c0), EC 1.4.3.4, 1.4.3.9
   H2O + O2 + Arterenol → H2O2 + NH3 + 3,4-Dihydroxymandelaldehyde  (cytosol)

16. 3,4-Dihydroxyphenylethyleneglycol:NAD+ oxidoreductase (rxn03333_c0), EC 1.1.1.1
   NAD + 3,4-Dihydroxyphenylethyleneglycol ⇌ H+ + NADH + 3,4-Dihydroxymandelaldehyde  (cytosol)

17. 3,4-Dihydroxymandelaldehyde:NAD+ oxidoreductase (rxn03335_c0), EC 1.2.1.3, 1.1.1.70
   H2O + NAD + 3,4-Dihydroxymandelaldehyde ⇌ 2 H+ + NADH + Dihydroxymandelic acid  (cytosol)
   Genes: NC_017080_1_3040676_3042100

18. 4-aminobutanal:NAD+ 1-oxidoreductase (rxn01851_c0), EC 1.2.1.3, 1.1.1.70
   H2O + NAD + 4-Aminobutanal → 2 H+ + NADH + GABA  (cytosol)
   Genes: NC_017080_1_3040676_3042100

19. Phenylethylalcohol:NAD+ oxidoreductase (rxn01902_c0), EC 1.1.1.1
   NAD + 2-phenylethanol ⇌ H+ + NADH + alpha-Tolualdehyde  (cytosol)

20. Phenethylamine:oxygen oxidoreductase (deaminating) (rxn01903_c0), EC 1.4.3.4, 1.4.3.9
   H2O + O2 + Phenethylamine → H2O2 + NH3 + alpha-Tolualdehyde  (cytosol)

21. 5-Hydroxytryptamine:oxygen oxidoreductase(deaminating)(flavin-containing) (rxn02081_c0), EC 1.4.3.4, 1.4.3.9
   H2O + O2 + Serotonin → H2O2 + NH3 + 5-Hydroxyindoleacetaldehyde  (cytosol)

22. 5-Hydroxyindoleacetaldehyde:NAD+ oxidoreductase (rxn03354_c0), EC 1.2.1.3, 1.1.1.70
   H2O + NAD + 5-Hydroxyindoleacetaldehyde ⇌ 2 H+ + NADH + 5-Hydroxyindoleacetate  (cytosol)
   Genes: NC_017080_1_3040676_3042100

23. 4-[(1R)-1-Hydroxy-2-(methylamino)ethyl]-1,2-benzenediol:oxygen oxidoreductase(deaminating)(flavin-containing) (rxn02087_c0), EC 1.4.3.4, 1.4.3.9
   H2O + O2 + L-Adrenaline → H2O2 + Methanamine + 3,4-Dihydroxymandelaldehyde  (cytosol)

24. 2-Propyn-1-al:NAD+ oxidoreductase (rxn02106_c0), EC 1.2.1.3, 1.1.1.70
   H2O + NAD + 2-Propyn-1-al ⇌ 2 H+ + NADH + Propynoate  (cytosol)
   Genes: NC_017080_1_3040676_3042100

25. D-Glucuronolactone:NAD+ oxidoreductase (rxn02122_c0), EC 1.2.1.3, 1.1.1.70
   2 H2O + NAD + Glucurone → 3 H+ + NADH + D-Glucarate  (cytosol)
   Genes: NC_017080_1_3040676_3042100

26. 4-Trimethylammoniobutanal:NAD+ 1-oxidoreductase (rxn02350_c0), EC 1.2.1.47
   H2O + NAD + 4-Trimethylammoniobutanal ⇌ 2 H+ + NADH + gamma-butyrobetaine  (cytosol)
   Genes: NC_017080_1_3040676_3042103

27. (S)-Methylmalonate semialdehyde:NAD+ oxidoreductase (rxn02729_c0), EC 1.2.1.3, 1.1.1.70
   H2O + NAD + 3-Oxo-2-methylpropanoate ⇌ 2 H+ + NADH + Methylmalonate  (cytosol)
   Genes: NC_017080_1_3040676_3042100

28. N-Acetylputrescine:oxygen oxidoreductase(deaminating)(flavin-containing) (rxn02826_c0), EC 1.4.3.4, 1.4.3.9
   H2O + O2 + N-Acetylputrescine → H2O2 + NH3 + N4-Acetylaminobutanal  (cytosol)

29. N4-Acetylaminobutanal:NAD+ oxidoreductase (rxn03423_c0), EC 1.2.1.3, 1.1.1.70
   H2O + NAD + N4-Acetylaminobutanal ⇌ 2 H+ + NADH + 4-Acetamidobutanoate  (cytosol)
   Genes: NC_017080_1_3040676_3042100

30. Imidazole acetaldehyde:NAD+ oxidoreductase (rxn02853_c0), EC 1.2.1.3, 1.1.1.70
   H2O + NAD + Imidazole acetaldehyde ⇌ 2 H+ + NADH + 4-Imidazoleacetate  (cytosol)
   Genes: NC_017080_1_3040676_3042100

31. 4-(2-Aminoethyl)-1,2-benzenediol:oxygen oxidoreductase(deaminating)(flavin-containing) (rxn02993_c0), EC 1.4.3.4, 1.4.3.9
   H2O + O2 + Dopamine → H2O2 + NH3 + Protocatechuatealdehyde  (cytosol)

32. 3,4-Dihydroxyphenylacetaldehyde:NAD+ oxidoreductase (rxn02364_c0), EC 1.2.1.3, 1.1.1.70
   H2O + NAD + Protocatechuatealdehyde ⇌ 2 H+ + NADH + Homoprotocatechuate  (cytosol)
   Genes: NC_017080_1_3040676_3042100

33. N-Methylhistamine:oxygen oxidoreductase (deaminating) (copper-containing) (rxn03195_c0), EC 1.4.3.4, 1.4.3.9
   H2O + O2 + 3-Methylhistamine → H2O2 + NH3 + Methylimidazoleacetaldehyde  (cytosol)

34. rxn03282 (rxn03282_c0), EC 1.1.1.1
   NAD + 5beta-Cholestane-3alpha,7alpha,26-triol ⇌ H+ + NADH + 3alpha,7alpha-Dihydroxy-5beta-cholestan-26-al  (cytosol)

35. 3alpha,7alpha-Dihydroxy-5beta-cholestan-26-al:NAD+ oxidoreductase (rxn03106_c0), EC 1.2.1.3, 1.1.1.70
   H2O + NAD + 3alpha,7alpha-Dihydroxy-5beta-cholestan-26-al ⇌ 2 H+ + NADH + 3alpha,7alpha-Dihydroxy-5beta-cholestanate  (cytosol)
   Genes: NC_017080_1_3040676_3042100

36. 3-Methoxytyramine:oxygen oxidoreductase (deaminating) (copper-containing) (rxn03342_c0), EC 1.4.3.4, 1.4.3.9
   H2O + O2 + 3-Methoxytyramine → H2O2 + NH3 + 3-Methoxy-4-hydroxyphenylacetaldehyde  (cytosol)

37. L-Normetanephrine:oxygen oxidoreductase (deaminating) (copper-containing) (rxn03345_c0), EC 1.4.3.4, 1.4.3.9
   H2O + O2 + L-Normetanephrine → H2O2 + NH3 + 3-Methoxy-4-hydroxyphenylglycolaldehyde  (cytosol)

38. 3-Methoxy-4-hydroxyphenylglycolaldehyde:NAD+ oxidoreductase (rxn03343_c0), EC 1.2.1.3, 1.1.1.70
   H2O + NAD + 3-Methoxy-4-hydroxyphenylglycolaldehyde ⇌ 2 H+ + NADH + Vanillylmandelic acid  (cytosol)
   Genes: NC_017080_1_3040676_3042100

39. L-Metanephrine:oxygen oxidoreductase (deaminating) (flavin-containing) (rxn03346_c0), EC 1.4.3.4, 1.4.3.9
   H2O + O2 + L-Metanephrine → H2O2 + Methanamine + 3-Methoxy-4-hydroxyphenylglycolaldehyde  (cytosol)

40. 3-Hydroxykynurenamine:oxygen oxidoreductase(deaminating)(flavin-containing) (rxn03358_c0), EC 1.4.3.4, 1.4.3.9
   O2 + 3-Hydroxykynurenamine → H2O2 + NH3 + Quinoline-4,8-diol  (cytosol)

41. 5-Hydroxykynurenamine:oxygen oxidoreductase(deaminating)(flavin-containing) (rxn03359_c0), EC 1.4.3.4, 1.4.3.9
   O2 + 5-Hydroxykynurenamine → H2O2 + NH3 + Quinoline-4,6-diol  (cytosol)

42. Chloroacetaldehyde:NAD+ oxidoreductase (rxn03598_c0), EC 1.2.1.3, 1.1.1.70
   H2O + NAD + 2-Chloroethanal ⇌ 2 H+ + NADH + Chloroacetic acid  (cytosol)
   Genes: NC_017080_1_3040676_3042100

43. 3-Methylbutanol:NAD(P) oxidoreductase (rxn03955_c0), EC 1.1.1.1
   NAD + Isoamyl alcohol ⇌ H+ + NADH + 3-Methylbutanal  (cytosol)

44. Aldehyde:NAD+ oxidoreductase (rxn04234_c0), EC 1.2.1.3, 1.1.1.70
   H2O + NAD + Perillaldehyde ⇌ 2 H+ + NADH + Perillic acid  (cytosol)
   Genes: NC_017080_1_3040676_3042100

45. 1-hydroxymethylnaphthalene:NAD+ oxidoreductase (rxn04726_c0), EC 1.1.1.1
   NAD + 1-Naphthalenemethanol ⇌ H+ + NADH + 1-Naphthaldehyde  (cytosol)

46. (2-naphthyl)methanol:NAD+ oxidoreductase (rxn04736_c0), EC 1.1.1.1
   NAD + (2-Naphthyl)methanol ⇌ H+ + NADH + 2-Naphthaldehyde  (cytosol)

47. Trichloroethanol:NAD+ oxidoreductase (rxn04908_c0), EC 1.1.1.1
   H+ + NADH + Chloral hydrate → H2O + NAD + Trichloroethanol  (cytosol)

48. 1-octanal dehydrogenase (NAD+) (rxn09975_c0), EC 1.2.1.3, 1.1.1.70
   H2O + NAD + octanal ⇌ 2 H+ + NADH + octanoate  (cytosol)
   Genes: NC_017080_1_3040676_3042100

49. fatty aldehyde dehydrogenase (rxn19124_c0), EC 1.2.1.3, 1.1.1.70
   H2O + NAD + 1-Octanal ⇌ 2 H+ + NADH + octanoate  (cytosol)
   Genes: NC_017080_1_3040676_3042100

50. alcophosphamide:NAD+ oxidoreductase (rxn11809_c0), EC 1.1.1.1
   H+ + NADH + Aldophosphamide ⇌ NAD + Alcophosphamide  (cytosol)

51. 2-phenyl-1,3-propanediol monocarbamate:NAD+ oxidoreductase (rxn11834_c0), EC 1.1.1.1
   NAD + 2-Phenyl-1,3-propanediol monocarbamate ⇌ H+ + NADH + 3-Carbamoyl-2-phenylpropionaldehyde  (cytosol)

52. 4-hydroxy-5-phenyltetrahydro-1,3-oxazin-2-one:NAD+ oxidoreductase (rxn11838_c0), EC 1.1.1.1
   NAD + 4-Hydroxy-5-phenyltetrahydro-1,3-oxazin-2-one ⇌ H+ + NADH + 5-Phenyl-1,3-oxazinane-2,4-dione  (cytosol)

53. didemethylcitalopram:oxygen oxidoreductase(deaminating)(flavin-containing) (rxn11875_c0), EC 1.4.3.4, 1.4.3.9
   H2O + O2 + Didemethylcitalopram → H2O2 + NH3 + Citalopram aldehyde  (cytosol)

54. Citalopram:oxygen oxidoreductase(deaminating)(flavin-containing) (rxn12038_c0), EC 1.4.3.4, 1.4.3.9
   H2O + O2 + Citalopram → H2O2 + Citalopram aldehyde + (CH3)2NH  (cytosol)

55. Demethylcitalopram:oxygen oxidoreductase(deaminating)(flavin-containing) (rxn12039_c0), EC 1.4.3.4, 1.4.3.9
   H2O + O2 + Demethylcitalopram → H2O2 + Methanamine + Citalopram aldehyde  (cytosol)

56. trans-3-Chloro-2-propene-1-ol:NAD+ oxidoreductase (rxn14054_c0), EC 1.1.1.1
   NAD + trans-3-Chloro-2-propene-1-ol ⇌ H+ + NADH + 3-Chloroallyl aldehyde  (cytosol)

57. cis-3-Chloro-2-propene-1-ol:NAD+ oxidoreductase (rxn14089_c0), EC 1.1.1.1
   NAD + cis-3-Chloro-2-propene-1-ol ⇌ H+ + NADH + cis-3-Chloroallyl aldehyde  (cytosol)

58. 3-Butyn-1-al:NAD+ oxidoreductase (rxn33160_c0), EC 1.2.1.3, 1.1.1.70
   H2O + NAD + 3-Butyn-1-al ⇌ 2 H+ + NADH + 3-Butynoate  (cytosol)
   Genes: NC_017080_1_3040676_3042100